One subsystem of 411485.10 (emmamglass/ProbioticsAndWomensHealth), a genome-scale metabolic model of Faecalibacterium prausnitzii M21/2: 9 reactions and 10 genes.
The model file names no subsystems; reactions are grouped by the subsystem or pathway that their identifiers have in BiGG, VMH, KEGG or MetaCyc, so a group may be only a fragment of its pathway.
Gene identifiers with a prefix, such as fpa:FPR_28330, appear to be sequence matches in KEGG and can belong to other species.

1. Thiamin Hydrolase, EC 3.5.99.2
   Toxopyrimidine + 4-Methyl-5--2-hydroxyethyl-thiazole => H2O + Thiamin  (cytosol)
   Genes: fpa:FPR_28330

2. Thiamine Pyrophosphokinase, EC 2.7.6.2
   ATP + Thiamin <=> AMP + TPP + H+  (cytosol)
   Genes: fpa:FPR_30250

3. Thiamin Diphosphate Phosphohydrolase, EC 3.6.1.15
   TPP + H2O <=> Phosphate + H+ + Thiamine phosphate  (cytosol)
   Genes: fpa:FPR_30240 or cpy:Cphy_1463 or psuu:Psuf_007680

4. Rxnqt-4191.D, EC 3.1.3.-, 3.1.3.100, 3.1.3.2
   Thiamine phosphate + H2O => Thiamin + Phosphate + H+  (cytosol)
   Genes: fpa:FPR_12230 or fpa:FPR_30240 or cpy:Cphy_1463 or psuu:Psuf_007680

5. Tmp-Ppase, EC 2.5.1.3
   H+ + 4-Methyl-5--2-phosphoethyl-thiazole + 4-Amino-2-methyl-5-diphosphomethylpyrimidine <=> PPi + Thiamine phosphate  (cytosol)
   Genes: fpa:FPR_05870

6. Hydroxymethylpyrimidine Kinase (Phosphorylating), EC 2.7.1.49
   ATP + Toxopyrimidine <=> ADP + H+ + 4-Amino-5-phosphomethyl-2-methylpyrimidine  (cytosol)
   Genes: fpa:FPR_28350

7. Hydroxymethylpyrimidine Phosphokinase, EC 2.7.4.7
   4-Amino-5-phosphomethyl-2-methylpyrimidine + ATP <=> 4-Amino-2-methyl-5-diphosphomethylpyrimidine + ADP  (cytosol)
   Genes: fpa:FPR_28350

8. 1-Deoxy-D-Xylulose-5-Phosphate Synthase, EC 2.2.1.7
   Pyruvate + H+ + Glyceraldehyde3-phosphate => CO2 + 1-deoxy-D-xylulose5-phosphate  (cytosol)
   Genes: fpa:FPR_30440

9. Hydroxyethylthiazole Kinase, EC 2.7.1.50
   ATP + 4-Methyl-5--2-hydroxyethyl-thiazole <=> 4-Methyl-5--2-phosphoethyl-thiazole + ADP + H+  (cytosol)
   Genes: fpa:FPR_05880

Subsystem: Thiamine metabolism